Glutathione metabolism in Geodermatophilus chilensis
Subsystem of 2035835.0 (lanl/friendlyNets), a genome-scale metabolic model of Geodermatophilus chilensis. It holds 4 reactions and 13 genes.
The model file names no subsystems; reactions are grouped by the subsystem or pathway that their identifiers have in BiGG, VMH, KEGG or MetaCyc, so a group may be only a fragment of its pathway.

1. Glutathione:hydrogen-peroxide oxidoreductase, EC 1.11.1.9
   2 GSH + H2O2 → Oxidized glutathione + 2 H2O  (cytosol)
   Genes: WP_100500829.1

2. glutathione gamma-glutamylaminopeptidase, EC 2.3.2.2, 3.4.19.13
   H2O + GSH ⇌ L-Glutamate + Cys-Gly  (cytosol)
   Genes: WP_232806925.1 or WP_100499326.1 or WP_100502037.1

3. L-Glutamate:L-cysteine gamma-ligase (ADP-forming), EC 6.3.2.2
   L-Glutamate + L-Cysteine + ATP → Phosphate + gamma-Glutamylcysteine + ADP + H+  (cytosol)
   Genes: WP_100499015.1

4. L-cysteinylglycine dipeptidase, EC 3.4.11.1, 3.4.11.2, 3.4.11.23
   H2O + Cys-Gly ⇌ Glycine + L-Cysteine  (cytosol)
   Genes: WP_100501762.1 or WP_232806772.1 or WP_100501951.1 or WP_100501710.1 or WP_100497604.1 or WP_232806789.1 or WP_232806688.1 or WP_232806788.1

Genes: WP_100499015.1, WP_100501762.1, WP_232806772.1, WP_100501951.1, WP_100501710.1, WP_100497604.1, WP_232806789.1, WP_232806688.1, WP_232806788.1, WP_100500829.1, WP_232806925.1, WP_100499326.1, WP_100502037.1